One subsystem of 1150773.3 (emmamglass/PATHGENN), a genome-scale metabolic model of Streptococcus pyogenes JRS4: 3 reactions and 4 genes.
The model file names no subsystems; reactions are grouped by the subsystem or pathway that their identifiers have in BiGG, VMH, KEGG or MetaCyc, so a group may be only a fragment of its pathway.
Identifiers like spa:M6_Spy0779 are KEGG genes, often of other species, which seem to stand in for this genome's matching genes.

1. Aminomethyltransferase, EC 1.4.4.2, 1.8.1.4, 2.1.2.10
   NAD + Glycine + Tetrahydrofolate ⇌ NADH + CO2 + NH3 + 5-10-Methylenetetrahydrofolate  (cytosol)
   Genes: spa:M6_Spy0779 or spz:M5005_Spy0931

2. 2-Keto-4-Hydroxyglutaric Aldolase, EC 4.1.3.16, 4.1.3.42
   4-Hydroxy-2-oxoglutarate ⇌ Glyoxalate + Pyruvate  (cytosol)
   Genes: spy:SPy_0639

3. Phosphoglycolate Phosphatase, Glyoxysomal, EC 3.1.3.18
   2-Phosphoglycolate + H2O → Glycolate + Phosphate  (cytosol)
   Genes: bfa:Bfae_15630

Subsystem: Glyoxylate and dicarboxylate metabolism